# Toluene degradation - Hymenobacter sp. DG25A
KEGG pathway hye00623
Organism: Hymenobacter sp. DG25A (Prokaryotes > Bacteria > Bacteroidota > Hymenobacter)
The steps and any description are KEGG's general ones. This genome's genes are matched to them by orthology.
Class: Metabolism > Xenobiotics biodegradation and metabolism

## Reactions
* 3-Chloro-2-methyldienelactone => 3-Chloro-2-methylmaleylacetate. 3-Chloro-2-methyldienelactone + H2O <=> 3-Chloro-2-methylmaleylacetate (R09220, EC 3.1.1.45). Catalysed by carboxymethylenebutenolidase: AM218_04945.
* 2-Chloro-5-methyl-cis-dienelactone => 2-Chloro-5-methylmaleylacetate. 2-Chloro-5-methyl-cis-dienelactone + H2O <=> 2-Chloro-5-methylmaleylacetate (R09222, EC 3.1.1.45). Catalysed by carboxymethylenebutenolidase: AM218_04945.
